AGORA2 Klebsiella pneumoniae UHKPC26: Glycerophospholipid metabolism (part 1 of 2)
Organism: Klebsiella pneumoniae UHKPC26
211 reactions and 92 genes.
Reactions are grouped by the subsystem they have in other AGORA2 strains.

reaction | equation | compartment | EC | gene rule | PMID
AAGPH: 2-Acyl-1-(1-alkenyl)-sn-glycero-3-phosphate hydrolase | 2-Acyl-1-(1-Alkenyl)-Sn-Glycero-3-Phosphate + H2O <=> 1-Alkenyl-2-acylglycerol + 2 H+ + phosphate | cytoplasm | - | WP_002911505.1 | -
AAGCPT: CDPcholine:1-alkenyl-2-acylglycerol cholinephosphotransferase | 1-Alkenyl-2-acylglycerol + CDPcholine <=> Choline plasmalogen + CMP + H+ | cytoplasm | - | WP_004144121.1 | -
AGPAT: Acetyl-CoA:1-alkyl-sn-glycero-3-phosphate 2-O-acetyltransferase | 1-alkyl-sn-glycerol 3-phosphate(1-) + Acetyl-CoA + H+ <=> 2-Acetyl-1-alkyl-sn-glycero-3-phosphate + CoA | cytoplasm | - | WP_002901491.1 or HK34_RS15310 or WP_002902981.1 or HK34_RS02550 | -
AIHPDCOATA: 14-methyl-hexa-decanoyl-ACP[acyl-carrier-protein] transferase | 14-methyl-hexa-decanoyl-ACP + CoA <=> acyl carrier protein + fa12coa,Anteiso-C17:0 CoA Anteisoheptadecanoyl-CoA | cytoplasm | 2.3.1.180 | HK34_RS23745 or WP_002899289.1 or HK34_RS03225 | -
2MBCOATA: 2-methylbutanoyl-CoA[acyl-carrier-protein] transferase | 2-methylbutanoyl-CoA(4-) + acyl carrier protein <=> 2-methylbutanoyl-ACP,2-methylbutyryl-ACP + CoA | cytoplasm | 2.3.1.180 | HK34_RS23745 or WP_002899289.1 or HK34_RS03225 | -
AIPDCOATA: 12-methyl-tetra-decanoyl-ACP[acyl-carrier-protein] transferase | 12-methyl-tetra-decanoyl-ACP + CoA <=> acyl carrier protein + fa4coa,Anteiso-C15:0 CoA Anteisopentadecanoyl-CoA | cytoplasm | 2.3.1.180 | HK34_RS23745 or WP_002899289.1 or HK34_RS03225 | -
IBCOATA: 2-methylpropionyl-CoA[acyl-carrier-protein] transferase | acyl carrier protein + isobutyryl-CoA(4-) <=> 2-methylpropionyl-ACP,isobutyryl-ACP + CoA | cytoplasm | 2.3.1.180 | HK34_RS03225 or WP_002899289.1 or HK34_RS23745 | -
IHDCOATA: 14-methyl-pentadecanoyl-ACP[acyl-carrier-protein] transferase | 14-methyl-pentadecanoyl-ACP + CoA <=> acyl carrier protein + fa6coa,Iso-C16:0 CoA Isohexadecanoyl-CoA | cytoplasm | 2.3.1.180 | WP_002899289.1 or HK34_RS03225 or HK34_RS23745 | -
IHPDCOATA: 15-methyl-hexa-decanoyl-ACP[acyl-carrier-protein] transferase | 15-methyl-hexa-decanoyl-ACP + CoA <=> acyl carrier protein + fa11coa, Iso-C17:0 CoA Isoheptadecanoyl-CoA | cytoplasm | 2.3.1.180 | HK34_RS03225 or WP_002899289.1 or HK34_RS23745 | -
IPDCOATA: 13-methyl-tetra-decanoyl-ACP[acyl-carrier-protein] transferase | 13-methyl-tetra-decanoyl-ACP + CoA <=> acyl carrier protein + fa3coa,Iso-C15:0 CoA Isopentadecanoyl-CoA | cytoplasm | 2.3.1.180 | WP_002899289.1 or HK34_RS03225 or HK34_RS23745 | -
ITDCOATA: 12-methyl-tridecanoyl-ACP[acyl-carrier-protein] transferase | 12-methyl-tridecanoyl-ACP + CoA <=> acyl carrier protein + fa1coa,Iso-C14:0 CoA Isotetradecanoyl-CoA | cytoplasm | 2.3.1.180 | HK34_RS23745 or WP_002899289.1 or HK34_RS03225 | -
IVCOATA: 3-methylbutanoyl-CoA[acyl-carrier-protein] transferase | acyl carrier protein + Isovaleryl-CoA <=> 3-methylbutanoyl-ACP,isovaleryl-ACP + CoA | cytoplasm | 2.3.1.180 | HK34_RS03225 or WP_002899289.1 or HK34_RS23745 | -
PMTCOATA: hexadecanoyl-ACP[acyl-carrier-protein] transferase | CoA + Palmitoyl-ACP (n-C16:0ACP) <=> acyl carrier protein + Palmitoyl-CoA (n-C16:0CoA) | cytoplasm | 2.3.1.180 | HK34_RS03225 or WP_002899289.1 or HK34_RS23745 | -
STCOATA: stearyl-ACP[acyl-carrier-protein] transferase | CoA + Octadecanoyl-ACP (n-C18:0ACP) <=> acyl carrier protein + Stearoyl-CoA (n-C18:0CoA) | cytoplasm | 2.3.1.180 | WP_002899289.1 or HK34_RS03225 or HK34_RS23745 | -
TDCOATA: tetradecanoyl-ACP[acyl-carrier-protein] transferase | CoA + Myristoyl-ACP (n-C14:0ACP) <=> acyl carrier protein + Tetradecanoyl-CoA (n-C14:0CoA) | cytoplasm | 2.3.1.180 | HK34_RS23745 or HK34_RS03225 or WP_002899289.1 | -
ACOAAGPAT140: myristoyl-1-acylglycerol-3-phosphate O-acyltransferase | 1-tetradecanoyl-sn-glycerol 3-phosphate + Tetradecanoyl-CoA (n-C14:0CoA) => CoA + 1,2-ditetradecanoyl-sn-glycerol 3-phosphate | cytoplasm | 2.3.1.51 | HK34_RS04990 or WP_002916826.1 | -
DASYN140: CDP-diacylglycerol synthetase (n-C14:0) | CTP + H+ + 1,2-ditetradecanoyl-sn-glycerol 3-phosphate => CDP-1,2-ditetradecanoylglycerol + Diphosphate | cytoplasm | 2.7.7.41 | HK34_RS11615 or WP_002889318.1 | -
CDAPPA140: CDP-Diacylglycerol pyrophostatase (n-C14:0) | CDP-1,2-ditetradecanoylglycerol + H2O => CMP + 2 H+ + 1,2-ditetradecanoyl-sn-glycerol 3-phosphate | cytoplasm | 3.6.1.26 | HK34_RS13655 | -
PGSA140: Phosphatidylglycerol synthase (n-C14:0) | CDP-1,2-ditetradecanoylglycerol + Glycerol 3-phosphate => CMP + H+ + Phosphatidylglycerophosphate (ditetradecanoyl, n-C14:0) | cytoplasm | 2.7.8.5 | WP_002911537.1 or HK34_RS26120 | -
PGPP140: phosphatidylglycerol phosphate phosphatase (n-C14:0) | H2O + Phosphatidylglycerophosphate (ditetradecanoyl, n-C14:0) => Phosphatidylglycerol (ditetradecanoyl, n-C14:0) + phosphate | cytoplasm | 3.1.3.27 | HK34_RS07270 or WP_004191729.1 or WP_002901779.1 or HK34_RS15595 | -
CLPNS140: myristoyl-cardiolipin synthase | 2 Phosphatidylglycerol (ditetradecanoyl, n-C14:0) <=> cardiolipin (tetratetradecanoyl, n-C14:0) + Glycerol | cytoplasm | 2.7.8.- | HK34_RS06640 or HK34_RS23555 | -
CLPNS160: palmitoyl-cardiolipin synthase | 2 Phosphatidylglycerol (dihexadecanoyl, n-C16:0) <=> cardiolipin (tetrahexadecanoyl, n-C16:0) + Glycerol | cytoplasm | 2.7.8.- | HK34_RS06640 or HK34_RS23555 | -
CLPNS180: stearoyl-cardiolipin synthase | 2 Phosphatidylglycerol (dioctadecanoyl, n-C18:0) <=> cardiolipin (tetraoctadecanoyl, n-C18:0) + Glycerol | cytoplasm | 2.7.8.- | HK34_RS23555 or HK34_RS06640 | -
CLPNSAI15: anteisopentadecanoyl-cardiolipin synthase | 2 Phosphatidylglycerol (12-methyl-tetradecanoyl, anteiso-C15) <=> cardiolipin (12-methyl-tetradecanoyl, anteiso-C15) + Glycerol | cytoplasm | 2.7.8.- | HK34_RS23555 or HK34_RS06640 | -
CLPNSAI17: anteisoheptadecanoyl-cardiolipin synthase | 2 Phosphatidylglycerol (14-methyl-hexadecanoyl, anteiso-C17) <=> cardiolipin (14-methyl-hexadecanoyl, anteiso-C17) + Glycerol | cytoplasm | 2.7.8.- | HK34_RS23555 or HK34_RS06640 | -
CLPNSI14: isotetradecanoyl-cardiolipin synthase | 2 Phosphatidylglycerol (12-methyltridecanoyl, iso-C14) <=> cardiolipin (12-methyl-tridecanoyl, iso-C14) + Glycerol | cytoplasm | 2.7.8.- | HK34_RS06640 or HK34_RS23555 | -
CLPNSI15: isopentadecanoyl-cardiolipin synthase | 2 Phosphatidylglycerol (13-methyltetradecanoyl, iso-C15) <=> cardiolipin (13-methyl-tetradecanoyl, iso-C15) + Glycerol | cytoplasm | 2.7.8.- | HK34_RS23555 or HK34_RS06640 | -
CLPNSI16: isohexadecanoyl-cardiolipin synthase | 2 Phosphatidylglycerol (14-methylpentadecanoyl, iso-C16) <=> cardiolipin (14-methyl-pentadecanoyl, iso-C16) + Glycerol | cytoplasm | 2.7.8.- | HK34_RS23555 or HK34_RS06640 | -
CLPNSI17: isoheptadecanoyl-cardiolipin synthase | 2 Phosphatidylglycerol (15-methyl-hexadecanoyl, iso-C17) <=> cardiolipin (15-methyl-hexadecanoyl, iso-C17) + Glycerol | cytoplasm | 2.7.8.- | HK34_RS06640 or HK34_RS23555 | -
GLYCDH: Glycerol dehydratase | Glycerol => 3-Hydroxypropanal + H2O | cytoplasm | 4.2.1.30 | WP_002917670.1 | -
GLYCDx: Glycerol dehydrogenase | Glycerol + NAD+ => glycerone + H+ + NADH | cytoplasm | 1.1.1.6 | WP_002917681.1 or HK34_RS04680 or WP_004146274.1 or HK34_RS20620 or HK34_RS29215 or HK34_RS17030 or HK34_RS29215 or HK34_RS17030 or HK34_RS20620 or HK34_RS04680 or WP_004146274.1 or WP_002917681.1 | -
DHAK: dihydroxyacetone kinase | ATP + glycerone => ADP + Dihydroxyacetone phosphate + H+ | cytoplasm | 2.7.1.29 | HK34_RS04655 | -
ALKP: Alkaline Phosphatase | Dihydroxyacetone phosphate + H2O => glycerone + phosphate | cytoplasm | 3.1.3.1 | WP_004232385.1 or HK34_RS07045 or WP_002904861.1 or WP_002902516.1 or WP_002904854.1 or WP_004151530.1 or WP_002895889.1 | -
G3PD1: Glycerol-3-Phosphate Dehydrogenase (NAD) | Glycerol 3-phosphate + NAD+ <=> Dihydroxyacetone phosphate + H+ + NADH | cytoplasm | 1.1.1.94 | HK34_RS13930 or HK34_RS13930 | -
GPOAT: Acyl-CoA:glycerone-phosphate O-acyltransferase | Acyl coenzyme A + Dihydroxyacetone phosphate <=> 1-acylglycerone 3-phosphate(2-) + CoA + H+ | cytoplasm | - | WP_004146576.1 or HK34_RS08900 | -
GLYH: Glycerol hydro-lyase | Glycerol <=> H2O + (S)-lactaldehyde | cytoplasm | 4.2.1.30 | WP_002917670.1 | -
GLYK: Glycerol Kinase | ATP + Glycerol => ADP + Glycerol 3-phosphate + H+ | cytoplasm | 2.7.1.30 | WP_002922944.1 or HK34_RS13635 | -
G3PAT120: glycerol-3-phosphate acyltransferase (C12:0) | Dodecanoyl-ACP (n-C12:0ACP) + Glycerol 3-phosphate => 1-acyl-sn-glycerol 3-phosphate(2-) + acyl carrier protein | cytoplasm | 2.3.1.15 | HK34_RS01510 or WP_002916866.1 or (HK34_RS04845 and HK34_RS0127985) | -
AGPAT120: 1-tetradecanoyl-sn-glycerol 3-phosphate O-acyltransferase (n-C12:0) | 1-acyl-sn-glycerol 3-phosphate(2-) + Dodecanoyl-ACP (n-C12:0ACP) => acyl carrier protein + 1,2-didodecanoyl-sn-glycerol 3-phosphate | cytoplasm | 2.3.1.51 | HK34_RS04990 or WP_002916826.1 | -
DASYN120: CDP-diacylglycerol synthetase (n-C12:0) | CTP + H+ + 1,2-didodecanoyl-sn-glycerol 3-phosphate => CDP-1,2-didodecanoylglycerol + Diphosphate | cytoplasm | 2.7.7.41 | HK34_RS11615 or WP_002889318.1 | -
CDAPPA120: CDP-Diacylglycerol pyrophostatase (n-C12:0) | CDP-1,2-didodecanoylglycerol + H2O => CMP + 2 H+ + 1,2-didodecanoyl-sn-glycerol 3-phosphate | cytoplasm | 3.6.1.26 | HK34_RS13655 | -
PGSA120: Phosphatidylglycerol synthase (n-C12:0) | CDP-1,2-didodecanoylglycerol + Glycerol 3-phosphate => CMP + H+ + Phosphatidylglycerophosphate (didodecanoyl, n-C12:0) | cytoplasm | 2.7.8.5 | HK34_RS26120 or WP_002911537.1 | -
PGPP120: phosphatidylglycerol phosphate phosphatase (n-C14:0) | H2O + Phosphatidylglycerophosphate (didodecanoyl, n-C12:0) => Phosphatidylglycerol (didodecanoyl, n-C12:0) + phosphate | cytoplasm | 3.1.3.27 | WP_004191729.1 or HK34_RS07270 or HK34_RS15595 or WP_002901779.1 | -
PSSA120: Phosphatidylserine syntase (n-C12:0) | CDP-1,2-didodecanoylglycerol + L-serine => CMP + H+ + phosphatidylserine (didodecanoyl, n-C12:0) | cytoplasm | 2.7.8.8 | HK34_RS00875 | -
PSD120: Phosphatidylserine decarboxylase (n-C12:0) | H+ + phosphatidylserine (didodecanoyl, n-C12:0) => CO2 + phosphatidylethanolamine (didodecanoyl, n-C12:0) | cytoplasm | 4.1.1.65 | HK34_RS22420 | -
LPLIPAL1A120: Lysophospholipase L1 (2-acylglycerophosphotidate, n-C12:0) | 1-acyl-sn-glycerol 3-phosphate(2-) + H2O => laurate + Glycerol 3-phosphate + H+ | cytoplasm | 3.1.1.5 | WP_002883412.1 or HK34_RS16615 | -
G3PAT140: glycerol-3-phosphate acyltransferase (C14:0) | Glycerol 3-phosphate + Myristoyl-ACP (n-C14:0ACP) => 1-tetradecanoyl-sn-glycerol 3-phosphate + acyl carrier protein | cytoplasm | 2.3.1.15 | HK34_RS01510 or WP_002916866.1 or (HK34_RS04845 and HK34_RS0127985) | -
AGPAT140: 1-tetradecanoyl-sn-glycerol 3-phosphate O-acyltransferase (n-C14:0) | 1-tetradecanoyl-sn-glycerol 3-phosphate + Myristoyl-ACP (n-C14:0ACP) => acyl carrier protein + 1,2-ditetradecanoyl-sn-glycerol 3-phosphate | cytoplasm | 2.3.1.51 | HK34_RS04990 or WP_002916826.1 | -
LPLIPAL1A140: Lysophospholipase L1 (2-acylglycerophosphotidate, n-C14:0) | 1-tetradecanoyl-sn-glycerol 3-phosphate + H2O => Glycerol 3-phosphate + H+ + tetradecanoate (n-C14:0) | cytoplasm | 3.1.1.5 | HK34_RS16615 or WP_002883412.1 | -
G3PAT141: glycerol-3-phosphate acyltransferase (C14:1) | Glycerol 3-phosphate + cis-tetradec-7-enoyl-[acyl-carrier protein] (n-C14:1) => 1-tetradec-7-enoyl-sn-glycerol 3-phosphate + acyl carrier protein | cytoplasm | 2.3.1.15 | HK34_RS01510 or WP_002916866.1 or (HK34_RS0127985 and HK34_RS04845) | -
AGPAT141: 1-tetradec-7-enoyl-sn-glycerol 3-phosphate O-acyltransferase (n-C14:1) | 1-tetradec-7-enoyl-sn-glycerol 3-phosphate + cis-tetradec-7-enoyl-[acyl-carrier protein] (n-C14:1) => acyl carrier protein + 1,2-ditetradec-7-enoyl-sn-glycerol 3-phosphate | cytoplasm | 2.3.1.51 | WP_002916826.1 or HK34_RS04990 | -
DASYN141: CDP-diacylglycerol synthetase (n-C14:1) | CTP + H+ + 1,2-ditetradec-7-enoyl-sn-glycerol 3-phosphate => CDP-1,2-ditetradec-7-enoylglycerol + Diphosphate | cytoplasm | 2.7.7.41 | WP_002889318.1 or HK34_RS11615 | -
CDAPPA141: CDP-Diacylglycerol pyrophostatase (n-C14:1) | CDP-1,2-ditetradec-7-enoylglycerol + H2O => CMP + 2 H+ + 1,2-ditetradec-7-enoyl-sn-glycerol 3-phosphate | cytoplasm | 3.6.1.26 | HK34_RS13655 | -
PGSA141: Phosphatidylglycerol synthase (n-C14:1) | CDP-1,2-ditetradec-7-enoylglycerol + Glycerol 3-phosphate => CMP + H+ + Phosphatidylglycerophosphate (ditetradec-7-enoyl, n-C14:1) | cytoplasm | 2.7.8.5 | WP_002911537.1 or HK34_RS26120 | -
PGPP141: phosphatidylglycerol phosphate phosphatase (n-C14:1) | H2O + Phosphatidylglycerophosphate (ditetradec-7-enoyl, n-C14:1) => Phosphatidylglycerol (ditetradec-7-enoyl, n-C14:1) + phosphate | cytoplasm | 3.1.3.27 | HK34_RS07270 or WP_004191729.1 or WP_002901779.1 or HK34_RS15595 | -
PSSA141: Phosphatidylserine syntase (n-C14:1) | CDP-1,2-ditetradec-7-enoylglycerol + L-serine => CMP + H+ + phosphatidylserine (ditetradec-7-enoyl, n-C14:1) | cytoplasm | 2.7.8.8 | HK34_RS00875 | -
PSD141: Phosphatidylserine decarboxylase (n-C14:1) | H+ + phosphatidylserine (ditetradec-7-enoyl, n-C14:1) => CO2 + phosphatidylethanolamine (ditetradec-7-enoyl, n-C14:1) | cytoplasm | 4.1.1.65 | HK34_RS22420 | -
LPLIPAL1A141: Lysophospholipase L1 (2-acylglycerophosphotidate, n-C14:1) | 1-tetradec-7-enoyl-sn-glycerol 3-phosphate + H2O => Glycerol 3-phosphate + H+ + tetradecenoate (n-C14:1) | cytoplasm | 3.1.1.5 | HK34_RS16615 or WP_002883412.1 | -
G3PAT160: glycerol-3-phosphate acyltransferase (C16:0) | Glycerol 3-phosphate + Palmitoyl-ACP (n-C16:0ACP) => 1-hexadecanoyl-sn-glycerol 3-phosphate + acyl carrier protein | cytoplasm | 2.3.1.15 | HK34_RS01510 or WP_002916866.1 or (HK34_RS0127985 and HK34_RS04845) | -
ACOAAGPAT160: palmitoyl-1-acylglycerol-3-phosphate O-acyltransferase | 1-hexadecanoyl-sn-glycerol 3-phosphate + Palmitoyl-CoA (n-C16:0CoA) => CoA + 1,2-dihexadecanoyl-sn-glycerol 3-phosphate | cytoplasm | 2.3.1.51 | HK34_RS04990 or WP_002916826.1 | -
DASYN160: CDP-diacylglycerol synthetase (n-C16:0) | CTP + H+ + 1,2-dihexadecanoyl-sn-glycerol 3-phosphate => CDP-1,2-dihexadecanoylglycerol + Diphosphate | cytoplasm | 2.7.7.41 | HK34_RS11615 or WP_002889318.1 | -
CDAPPA160: CDP-Diacylglycerol pyrophostatase (n-C16:0) | CDP-1,2-dihexadecanoylglycerol + H2O => CMP + 2 H+ + 1,2-dihexadecanoyl-sn-glycerol 3-phosphate | cytoplasm | 3.6.1.26 | HK34_RS13655 | -
PGSA160: Phosphatidylglycerol synthase (n-C16:0) | CDP-1,2-dihexadecanoylglycerol + Glycerol 3-phosphate => CMP + H+ + Phosphatidylglycerophosphate (dihexadecanoyl, n-C16:0) | cytoplasm | 2.7.8.5 | WP_002911537.1 or HK34_RS26120 | -
PGPP160: phosphatidylglycerol phosphate phosphatase (n-C16:0) | H2O + Phosphatidylglycerophosphate (dihexadecanoyl, n-C16:0) => Phosphatidylglycerol (dihexadecanoyl, n-C16:0) + phosphate | cytoplasm | 3.1.3.27 | HK34_RS07270 or WP_004191729.1 or HK34_RS15595 or WP_002901779.1 | -
PSSA160: Phosphatidylserine syntase (n-C16:0) | CDP-1,2-dihexadecanoylglycerol + L-serine => CMP + H+ + phosphatidylserine (dihexadecanoyl, n-C16:0) | cytoplasm | 2.7.8.8 | HK34_RS00875 | -
PSD160: Phosphatidylserine decarboxylase (n-C16:0) | H+ + phosphatidylserine (dihexadecanoyl, n-C16:0) => CO2 + phosphatidylethanolamine (dihexadecanoyl, n-C16:0) | cytoplasm | 4.1.1.65 | HK34_RS22420 | -
AGPAT160: 1-hexadecanoyl-sn-glycerol 3-phosphate O-acyltransferase (n-C16:0) | 1-hexadecanoyl-sn-glycerol 3-phosphate + Palmitoyl-ACP (n-C16:0ACP) => acyl carrier protein + 1,2-dihexadecanoyl-sn-glycerol 3-phosphate | cytoplasm | 2.3.1.51 | WP_002916826.1 or HK34_RS04990 | -
LPLIPAL1A160: Lysophospholipase L1 (2-acylglycerophosphotidate, n-C16:0) | 1-hexadecanoyl-sn-glycerol 3-phosphate + H2O => Glycerol 3-phosphate + H+ + Hexadecanoate (n-C16:0) | cytoplasm | 3.1.1.5 | WP_002883412.1 or HK34_RS16615 | -
G3PAT161: glycerol-3-phosphate acyltransferase (C16:1) | Glycerol 3-phosphate + cis-hexadec-9-enoyl-[acyl-carrier protein] (n-C16:1) => 1-hexadec-9-enoyl-sn-glycerol 3-phosphate + acyl carrier protein | cytoplasm | 2.3.1.15 | HK34_RS01510 or WP_002916866.1 or (HK34_RS0127985 and HK34_RS04845) | -
AGPAT161: 1-hexadec-7-enoyl-sn-glycerol 3-phosphate O-acyltransferase (n-C16:1) | 1-hexadec-9-enoyl-sn-glycerol 3-phosphate + cis-hexadec-9-enoyl-[acyl-carrier protein] (n-C16:1) => acyl carrier protein + 1,2-dihexadec-9-enoyl-sn-glycerol 3-phosphate | cytoplasm | 2.3.1.51 | WP_002916826.1 or HK34_RS04990 | -
DASYN161: CDP-diacylglycerol synthetase (n-C16:1) | CTP + H+ + 1,2-dihexadec-9-enoyl-sn-glycerol 3-phosphate => CDP-1,2-dihexadec-9-enoylglycerol + Diphosphate | cytoplasm | 2.7.7.41 | WP_002889318.1 or HK34_RS11615 | -
CDAPPA161: CDP-Diacylglycerol pyrophostatase (n-C16:1) | CDP-1,2-dihexadec-9-enoylglycerol + H2O => CMP + 2 H+ + 1,2-dihexadec-9-enoyl-sn-glycerol 3-phosphate | cytoplasm | 3.6.1.26 | HK34_RS13655 | -
PGSA161: Phosphatidylglycerol synthase (n-C16:1) | CDP-1,2-dihexadec-9-enoylglycerol + Glycerol 3-phosphate => CMP + H+ + Phosphatidylglycerophosphate (dihexadec-9-enoyl, n-C16:1) | cytoplasm | 2.7.8.5 | WP_002911537.1 or HK34_RS26120 | -
PGPP161: phosphatidylglycerol phosphate phosphatase (n-C16:1) | H2O + Phosphatidylglycerophosphate (dihexadec-9-enoyl, n-C16:1) => Phosphatidylglycerol (dihexadec-9-enoyl, n-C16:1) + phosphate | cytoplasm | 3.1.3.27 | WP_004191729.1 or HK34_RS07270 or WP_002901779.1 or HK34_RS15595 | -
PSSA161: Phosphatidylserine syntase (n-C16:1) | CDP-1,2-dihexadec-9-enoylglycerol + L-serine => CMP + H+ + phosphatidylserine (dihexadec-9-enoyl, n-C16:1) | cytoplasm | 2.7.8.8 | HK34_RS00875 | -
PSD161: Phosphatidylserine decarboxylase (n-C16:1) | H+ + phosphatidylserine (dihexadec-9-enoyl, n-C16:1) => CO2 + phosphatidylethanolamine (dihexadec-9enoyl, n-C16:1) | cytoplasm | 4.1.1.65 | HK34_RS22420 | -
LPLIPAL1A161: Lysophospholipase L1 (2-acylglycerophosphotidate, n-C16:1) | 1-hexadec-9-enoyl-sn-glycerol 3-phosphate + H2O => Glycerol 3-phosphate + H+ + Hexadecenoate (n-C16:1) | cytoplasm | 3.1.1.5 | WP_002883412.1 or HK34_RS16615 | -
G3PAT180: glycerol-3-phosphate acyltransferase (C18:0) | Glycerol 3-phosphate + Octadecanoyl-ACP (n-C18:0ACP) => 1-octadecanoyl-sn-glycerol 3-phosphate + acyl carrier protein | cytoplasm | 2.3.1.15 | HK34_RS01510 or WP_002916866.1 or (HK34_RS04845 and HK34_RS0127985) | -
ACOAAGPAT180: stearoyl-1-acylglycerol-3-phosphate O-acyltransferase | 1-octadecanoyl-sn-glycerol 3-phosphate + Stearoyl-CoA (n-C18:0CoA) => CoA + 1,2-dioctadecanoyl-sn-glycerol 3-phosphate | cytoplasm | 2.3.1.51 | WP_002916826.1 or HK34_RS04990 | -
DASYN180: CDP-diacylglycerol synthetase (n-C18:0) | CTP + H+ + 1,2-dioctadecanoyl-sn-glycerol 3-phosphate => CDP-1,2-dioctadecanoylglycerol + Diphosphate | cytoplasm | 2.7.7.41 | WP_002889318.1 or HK34_RS11615 | -
CDAPPA180: CDP-Diacylglycerol pyrophostatase (n-C18:0) | CDP-1,2-dioctadecanoylglycerol + H2O => CMP + 2 H+ + 1,2-dioctadecanoyl-sn-glycerol 3-phosphate | cytoplasm | 3.6.1.26 | HK34_RS13655 | -
PGSA180: Phosphatidylglycerol synthase (n-C18:0) | CDP-1,2-dioctadecanoylglycerol + Glycerol 3-phosphate => CMP + H+ + Phosphatidylglycerophosphate (dioctadecanoyl, n-C18:0) | cytoplasm | 2.7.8.5 | HK34_RS26120 or WP_002911537.1 | -
PGPP180: phosphatidylglycerol phosphate phosphatase (n-C18:0) | H2O + Phosphatidylglycerophosphate (dioctadecanoyl, n-C18:0) => Phosphatidylglycerol (dioctadecanoyl, n-C18:0) + phosphate | cytoplasm | 3.1.3.27 | HK34_RS07270 or WP_004191729.1 or HK34_RS15595 or WP_002901779.1 | -
PSSA180: Phosphatidylserine syntase (n-C18:0) | CDP-1,2-dioctadecanoylglycerol + L-serine => CMP + H+ + phosphatidylserine (dioctadecanoyl, n-C18:0) | cytoplasm | 2.7.8.8 | HK34_RS00875 | -
PSD180: Phosphatidylserine decarboxylase (n-C18:0) | H+ + phosphatidylserine (dioctadecanoyl, n-C18:0) => CO2 + phosphatidylethanolamine (dioctadecanoyl, n-C18:0) | cytoplasm | 4.1.1.65 | HK34_RS22420 | -
AGPAT180: 1-octadecanoyl-sn-glycerol 3-phosphate O-acyltransferase (n-C18:0) | 1-octadecanoyl-sn-glycerol 3-phosphate + Octadecanoyl-ACP (n-C18:0ACP) => acyl carrier protein + 1,2-dioctadecanoyl-sn-glycerol 3-phosphate | cytoplasm | 2.3.1.51 | WP_002916826.1 or HK34_RS04990 | -
LPLIPAL1A180: Lysophospholipase L1 (2-acylglycerophosphotidate, n-C18:0) | 1-octadecanoyl-sn-glycerol 3-phosphate + H2O => Glycerol 3-phosphate + H+ + octadecanoate (n-C18:0) | cytoplasm | 3.1.1.5 | WP_002883412.1 or HK34_RS16615 | -
G3PAT181: glycerol-3-phosphate acyltransferase (C18:1) | Glycerol 3-phosphate + cis-octadec-11-enoyl-[acyl-carrier protein] (n-C18:1) => 1-octadec-11-enoyl-sn-glycerol 3-phosphate + acyl carrier protein | cytoplasm | 2.3.1.15 | WP_002916866.1 or HK34_RS01510 or (HK34_RS0127985 and HK34_RS04845) | -
AGPAT181: 1-octadec-7-enoyl-sn-glycerol 3-phosphate O-acyltransferase (n-C18:1) | 1-octadec-11-enoyl-sn-glycerol 3-phosphate + cis-octadec-11-enoyl-[acyl-carrier protein] (n-C18:1) => acyl carrier protein + 1,2-dioctadec-11-enoyl-sn-glycerol 3-phosphate | cytoplasm | 2.3.1.51 | HK34_RS04990 or WP_002916826.1 | -
DASYN181: CDP-diacylglycerol synthetase (n-C18:1) | CTP + H+ + 1,2-dioctadec-11-enoyl-sn-glycerol 3-phosphate => CDP-1,2-dioctadec-11-enoylglycerol + Diphosphate | cytoplasm | 2.7.7.41 | HK34_RS11615 or WP_002889318.1 | -
CDAPPA181: CDP-Diacylglycerol pyrophostatase (n-C18:1) | CDP-1,2-dioctadec-11-enoylglycerol + H2O => CMP + 2 H+ + 1,2-dioctadec-11-enoyl-sn-glycerol 3-phosphate | cytoplasm | 3.6.1.26 | HK34_RS13655 | -
PGSA181: Phosphatidylglycerol synthase (n-C18:1) | CDP-1,2-dioctadec-11-enoylglycerol + Glycerol 3-phosphate => CMP + H+ + Phosphatidylglycerophosphate (dioctadec-11-enoyl, n-C18:1) | cytoplasm | 2.7.8.5 | WP_002911537.1 or HK34_RS26120 | -
PGPP181: phosphatidylglycerol phosphate phosphatase (n-C18:1) | H2O + Phosphatidylglycerophosphate (dioctadec-11-enoyl, n-C18:1) => Phosphatidylglycerol (dioctadec-11-enoyl, n-C18:1) + phosphate | cytoplasm | 3.1.3.27 | HK34_RS07270 or WP_004191729.1 or WP_002901779.1 or HK34_RS15595 | -
PSSA181: Phosphatidylserine syntase (n-C18:1) | CDP-1,2-dioctadec-11-enoylglycerol + L-serine => CMP + H+ + phosphatidylserine (dioctadec-11-enoyl, n-C18:1) | cytoplasm | 2.7.8.8 | HK34_RS00875 | -
PSD181: Phosphatidylserine decarboxylase (n-C18:1) | H+ + phosphatidylserine (dioctadec-11-enoyl, n-C18:1) => CO2 + phosphatidylethanolamine (dioctadec-11-enoyl, n-C18:1) | cytoplasm | 4.1.1.65 | HK34_RS22420 | -
LPLIPAL1A181: Lysophospholipase L1 (2-acylglycerophosphotidate, n-C18:1) | 1-octadec-11-enoyl-sn-glycerol 3-phosphate + H2O => Glycerol 3-phosphate + H+ + octadecenoate (n-C18:1) | cytoplasm | 3.1.1.5 | WP_002883412.1 or HK34_RS16615 | -
G3PATAI15: anteisopentadecanoyl-glycerol-3-phosphate O-acyltransferase | fa4coa,Anteiso-C15:0 CoA Anteisopentadecanoyl-CoA + Glycerol 3-phosphate + H+ => 1-anteisopentadecanoyl-sn-glycerol 3-phosphate (12-methyl-tetradecanoyl, anteiso-C15) + CoA | cytoplasm | 2.3.1.15 | WP_002916866.1 or HK34_RS01510 or (HK34_RS0127985 and HK34_RS04845) | -
ACOAAGPATAI15: anteisopentadecanoyl-1-acylglycerol-3-phosphate O-acyltransferase | 1-anteisopentadecanoyl-sn-glycerol 3-phosphate (12-methyl-tetradecanoyl, anteiso-C15) + fa4coa,Anteiso-C15:0 CoA Anteisopentadecanoyl-CoA => CoA + H+ + 1,2-dianteisopentadecanoyl-sn-glycerol 3-phosphate (12-methyl-tetradecanoyl, anteiso-C15) | cytoplasm | 2.3.1.51 | WP_002916826.1 or HK34_RS04990 | -
DASYNAI15: anteisopentadecanoyl-phosphatidate cytidylyltransferase | CTP + H+ + 1,2-dianteisopentadecanoyl-sn-glycerol 3-phosphate (12-methyl-tetradecanoyl, anteiso-C15) => CDP-1,2-dianteisopentadecanoylglycerol (12-methyl-tetradecanoyl, anteiso-C15) + Diphosphate | cytoplasm | 2.7.7.41 | HK34_RS11615 or WP_002889318.1 | -
PGSAAI15: anteisopentadecanoyl-CDPdiacylglycerolsn-glycerol-3-phosphate 3-phosphatidyltransferase | CDP-1,2-dianteisopentadecanoylglycerol (12-methyl-tetradecanoyl, anteiso-C15) + Glycerol 3-phosphate => CMP + H+ + Phosphatidylglycerophosphate (12-methyl-tetradecanoyl, anteiso-C15) | cytoplasm | 2.7.8.5 | HK34_RS26120 or WP_002911537.1 | -
PGPPAI15: anteisopentadecanoyl-Phosphatidylglycerophosphate phosphohydrolase | H2O + Phosphatidylglycerophosphate (12-methyl-tetradecanoyl, anteiso-C15) => Phosphatidylglycerol (12-methyl-tetradecanoyl, anteiso-C15) + phosphate | cytoplasm | 3.1.3.27 | WP_004191729.1 or HK34_RS07270 or WP_002901779.1 or HK34_RS15595 | -
PSSAAI15: anteisopentadecanoyl-CDPdiacylglycerol-serine O-phosphatidyltransferase | CDP-1,2-dianteisopentadecanoylglycerol (12-methyl-tetradecanoyl, anteiso-C15) + L-serine => CMP + H+ + Phosphatidylserine (12-methyl-tetradecanoyl, anteiso-C15) | cytoplasm | 2.7.8.8 | HK34_RS00875 | -
PSDAI15: anteisopentadecanoyl-phosphatidylserine decarboxylase | H+ + Phosphatidylserine (12-methyl-tetradecanoyl, anteiso-C15) => CO2 + Phosphatidylethanolamine (12-methyl-tetradecanoyl, anteiso-C15) | cytoplasm | 4.1.1.65 | HK34_RS22420 | -
G3PATAI17: anteisoheptadecanoyl-glycerol-3-phosphate O-acyltransferase | fa12coa,Anteiso-C17:0 CoA Anteisoheptadecanoyl-CoA + Glycerol 3-phosphate => 1-anteisoheptadecanoyl-sn-glycerol 3-phosphate (14-methyl-hexadecanoyl, anteiso-C17) + CoA | cytoplasm | 2.3.1.15 | HK34_RS01510 or WP_002916866.1 or (HK34_RS0127985 and HK34_RS04845) | -
ACOAAGPATAI17: anteisoheptadecanoyl-1-acylglycerol-3-phosphate O-acyltransferase | 1-anteisoheptadecanoyl-sn-glycerol 3-phosphate (14-methyl-hexadecanoyl, anteiso-C17) + fa12coa,Anteiso-C17:0 CoA Anteisoheptadecanoyl-CoA => CoA + 1,2-dianteisoheptadecanoyl-sn-glycerol 3-phosphate (14-methyl-hexadecanoyl, anteiso-C17) | cytoplasm | 2.3.1.51 | WP_002916826.1 or HK34_RS04990 | -
DASYNAI17: anteisoheptadecanoyl-phosphatidate cytidylyltransferase | CTP + H+ + 1,2-dianteisoheptadecanoyl-sn-glycerol 3-phosphate (14-methyl-hexadecanoyl, anteiso-C17) => CDP-1,2-dianteisoheptadecanoylglycerol (14-methyl-hexadecanoyl, anteiso-C17) + Diphosphate | cytoplasm | 2.7.7.41 | HK34_RS11615 or WP_002889318.1 | -
PGSAAI17: anteisoheptadecanoyl-CDPdiacylglycerolsn-glycerol-3-phosphate 3-phosphatidyltransferase | CDP-1,2-dianteisoheptadecanoylglycerol (14-methyl-hexadecanoyl, anteiso-C17) + Glycerol 3-phosphate => CMP + H+ + Phosphatidylglycerophosphate (14-methyl-hexadecanoyl, anteiso-C17) | cytoplasm | 2.7.8.5 | WP_002911537.1 or HK34_RS26120 | -
PGPPAI17: anteisoheptadecanoyl-Phosphatidylglycerophosphate phosphohydrolase | H2O + Phosphatidylglycerophosphate (14-methyl-hexadecanoyl, anteiso-C17) => Phosphatidylglycerol (14-methyl-hexadecanoyl, anteiso-C17) + phosphate | cytoplasm | 3.1.3.27 | HK34_RS07270 or WP_004191729.1 or HK34_RS15595 or WP_002901779.1 | -